RNA degradation - Lactobacillus amylovorus GRL1118
KEGG pathway lay03018
Organism: Lactobacillus amylovorus GRL1118 (Prokaryotes > Bacteria > Bacilli > Lactobacillus)
The steps and any description are KEGG's general ones. This genome's genes are matched to them by orthology.
Class: Genetic Information Processing > Folding, sorting and degradation

[Genes]
eno (LAB52_04450): enolase [K01689; EC 4.2.1.11]
LAB52_02200: exoribonuclease R [K12573; EC 3.1.13.1]
LAB52_01315: ATP-dependent RNA helicase-like protein [K05592; EC 5.6.2.7]
LAB52_03290: phosphodiesterase [K18682; EC 3.1.-.-]
LAB52_04135: metallo-b-lactamase superfamily protein [K12574; EC 3.1.-.-]
LAB52_04205: hypothetical protein [K12574; EC 3.1.-.-]
LAB52_08230: hypothetical protein [K12574; EC 3.1.-.-]
LAB52_04775: 6-phosphofructokinase [K00850; EC 2.7.1.11]
dnaK (LAB52_06400): molecular chaperone DnaK [K04043]
groEL (LAB52_01990): chaperonin GroEL [K04077; EC 5.6.1.7]
LAB52_05345: polyphosphate kinase [K00937; EC 2.7.4.1]
